AGORA2 Staphylococcus aureus M0529: Glycerophospholipid metabolism
Organism: Staphylococcus aureus M0529
160 reactions and 22 genes.

1. 14-methyl-hexa-decanoyl-ACP[acyl-carrier-protein] transferase, EC 2.3.1.180
   14-methyl-hexa-decanoyl-ACP + CoA <-> acyl carrier protein + fa12coa,Anteiso-C17:0 CoA Anteisoheptadecanoyl-CoA  (cytosol)
   Genes: U5E_RS13580

2. 2-methylbutanoyl-CoA[acyl-carrier-protein] transferase, EC 2.3.1.180
   2-methylbutanoyl-CoA(4-) + acyl carrier protein <-> 2-methylbutanoyl-ACP,2-methylbutyryl-ACP + CoA  (cytosol)
   Genes: U5E_RS13580

3. 12-methyl-tetra-decanoyl-ACP[acyl-carrier-protein] transferase, EC 2.3.1.180
   12-methyl-tetra-decanoyl-ACP + CoA <-> acyl carrier protein + fa4coa,Anteiso-C15:0 CoA Anteisopentadecanoyl-CoA  (cytosol)
   Genes: U5E_RS13580

4. 2-methylpropionyl-CoA[acyl-carrier-protein] transferase, EC 2.3.1.180
   acyl carrier protein + isobutyryl-CoA(4-) <-> 2-methylpropionyl-ACP,isobutyryl-ACP + CoA  (cytosol)
   Genes: U5E_RS13580

5. 14-methyl-pentadecanoyl-ACP[acyl-carrier-protein] transferase, EC 2.3.1.180
   14-methyl-pentadecanoyl-ACP + CoA <-> acyl carrier protein + fa6coa,Iso-C16:0 CoA Isohexadecanoyl-CoA  (cytosol)
   Genes: U5E_RS13580

6. 15-methyl-hexa-decanoyl-ACP[acyl-carrier-protein] transferase, EC 2.3.1.180
   15-methyl-hexa-decanoyl-ACP + CoA <-> acyl carrier protein + fa11coa, Iso-C17:0 CoA Isoheptadecanoyl-CoA  (cytosol)
   Genes: U5E_RS13580

7. 13-methyl-tetra-decanoyl-ACP[acyl-carrier-protein] transferase, EC 2.3.1.180
   13-methyl-tetra-decanoyl-ACP + CoA <-> acyl carrier protein + fa3coa,Iso-C15:0 CoA Isopentadecanoyl-CoA  (cytosol)
   Genes: U5E_RS13580

8. 12-methyl-tridecanoyl-ACP[acyl-carrier-protein] transferase, EC 2.3.1.180
   12-methyl-tridecanoyl-ACP + CoA <-> acyl carrier protein + fa1coa,Iso-C14:0 CoA Isotetradecanoyl-CoA  (cytosol)
   Genes: U5E_RS13580

9. 3-methylbutanoyl-CoA[acyl-carrier-protein] transferase, EC 2.3.1.180
   acyl carrier protein + Isovaleryl-CoA <-> 3-methylbutanoyl-ACP,isovaleryl-ACP + CoA  (cytosol)
   Genes: U5E_RS13580

10. hexadecanoyl-ACP[acyl-carrier-protein] transferase, EC 2.3.1.180
   CoA + Palmitoyl-ACP (n-C16:0ACP) <-> acyl carrier protein + Palmitoyl-CoA (n-C16:0CoA)  (cytosol)
   Genes: U5E_RS13580

11. stearyl-ACP[acyl-carrier-protein] transferase, EC 2.3.1.180
   CoA + Octadecanoyl-ACP (n-C18:0ACP) <-> acyl carrier protein + Stearoyl-CoA (n-C18:0CoA)  (cytosol)
   Genes: U5E_RS13580

12. tetradecanoyl-ACP[acyl-carrier-protein] transferase, EC 2.3.1.180
   CoA + Myristoyl-ACP (n-C14:0ACP) <-> acyl carrier protein + Tetradecanoyl-CoA (n-C14:0CoA)  (cytosol)
   Genes: U5E_RS13580

13. myristoyl-1-acylglycerol-3-phosphate O-acyltransferase, EC 2.3.1.51
   1-tetradecanoyl-sn-glycerol 3-phosphate + Tetradecanoyl-CoA (n-C14:0CoA) -> CoA + 1,2-ditetradecanoyl-sn-glycerol 3-phosphate  (cytosol)
   Genes: U5E_RS16335

14. CDP-diacylglycerol synthetase (n-C14:0), EC 2.7.7.41
   CTP + H+ + 1,2-ditetradecanoyl-sn-glycerol 3-phosphate -> CDP-1,2-ditetradecanoylglycerol + Diphosphate  (cytosol)
   Genes: U5E_RS13740

15. Phosphatidylglycerol synthase (n-C14:0), EC 2.7.8.5
   CDP-1,2-ditetradecanoylglycerol + Glycerol 3-phosphate -> CMP + H+ + Phosphatidylglycerophosphate (ditetradecanoyl, n-C14:0)  (cytosol)
   Genes: U5E_RS13850

16. stearoyl-1-acylglycerol-3-phosphate O-acyltransferase, EC 2.3.1.51
   1-octadecanoyl-sn-glycerol 3-phosphate + Stearoyl-CoA (n-C18:0CoA) -> CoA + 1,2-dioctadecanoyl-sn-glycerol 3-phosphate  (cytosol)
   Genes: U5E_RS16335

17. CDP-diacylglycerol synthetase (n-C18:0), EC 2.7.7.41
   CTP + H+ + 1,2-dioctadecanoyl-sn-glycerol 3-phosphate -> CDP-1,2-dioctadecanoylglycerol + Diphosphate  (cytosol)
   Genes: U5E_RS13740

18. Phosphatidylglycerol synthase (n-C18:0), EC 2.7.8.5
   CDP-1,2-dioctadecanoylglycerol + Glycerol 3-phosphate -> CMP + H+ + Phosphatidylglycerophosphate (dioctadecanoyl, n-C18:0)  (cytosol)
   Genes: U5E_RS13850

19. phosphatidylglycerol phosphate phosphatase (n-C18:0), EC 3.1.3.27
   H2O + Phosphatidylglycerophosphate (dioctadecanoyl, n-C18:0) -> Phosphatidylglycerol (dioctadecanoyl, n-C18:0) + phosphate  (cytosol)

20. stearoyl-cardiolipin synthase, EC 2.7.8.-
   2 Phosphatidylglycerol (dioctadecanoyl, n-C18:0) <-> cardiolipin (tetraoctadecanoyl, n-C18:0) + Glycerol  (cytosol)
   Genes: U5E_RS14030 or U5E_RS04620

21. myristoyl-cardiolipin synthase, EC 2.7.8.-
   2 Phosphatidylglycerol (ditetradecanoyl, n-C14:0) <-> cardiolipin (tetratetradecanoyl, n-C14:0) + Glycerol  (cytosol)
   Genes: U5E_RS04620 or U5E_RS14030

22. palmitoyl-cardiolipin synthase, EC 2.7.8.-
   2 Phosphatidylglycerol (dihexadecanoyl, n-C16:0) <-> cardiolipin (tetrahexadecanoyl, n-C16:0) + Glycerol  (cytosol)
   Genes: U5E_RS14030 or U5E_RS04620

23. anteisopentadecanoyl-cardiolipin synthase, EC 2.7.8.-
   2 Phosphatidylglycerol (12-methyl-tetradecanoyl, anteiso-C15) <-> cardiolipin (12-methyl-tetradecanoyl, anteiso-C15) + Glycerol  (cytosol)
   Genes: U5E_RS14030 or U5E_RS04620

24. anteisoheptadecanoyl-cardiolipin synthase, EC 2.7.8.-
   2 Phosphatidylglycerol (14-methyl-hexadecanoyl, anteiso-C17) <-> cardiolipin (14-methyl-hexadecanoyl, anteiso-C17) + Glycerol  (cytosol)
   Genes: U5E_RS04620 or U5E_RS14030

25. isotetradecanoyl-cardiolipin synthase, EC 2.7.8.-
   2 Phosphatidylglycerol (12-methyltridecanoyl, iso-C14) <-> cardiolipin (12-methyl-tridecanoyl, iso-C14) + Glycerol  (cytosol)
   Genes: U5E_RS14030 or U5E_RS04620

26. isopentadecanoyl-cardiolipin synthase, EC 2.7.8.-
   2 Phosphatidylglycerol (13-methyltetradecanoyl, iso-C15) <-> cardiolipin (13-methyl-tetradecanoyl, iso-C15) + Glycerol  (cytosol)
   Genes: U5E_RS14030 or U5E_RS04620

27. isohexadecanoyl-cardiolipin synthase, EC 2.7.8.-
   2 Phosphatidylglycerol (14-methylpentadecanoyl, iso-C16) <-> cardiolipin (14-methyl-pentadecanoyl, iso-C16) + Glycerol  (cytosol)
   Genes: U5E_RS14030 or U5E_RS04620

28. isoheptadecanoyl-cardiolipin synthase, EC 2.7.8.-
   2 Phosphatidylglycerol (15-methyl-hexadecanoyl, iso-C17) <-> cardiolipin (15-methyl-hexadecanoyl, iso-C17) + Glycerol  (cytosol)
   Genes: U5E_RS14030 or U5E_RS04620

29. Glycerol Kinase, EC 2.7.1.30
   ATP + Glycerol -> ADP + Glycerol 3-phosphate + H+  (cytosol)
   Genes: U5E_RS13930

30. glycerol-3-phosphate acyltransferase (C12:0), EC 2.3.1.15
   Dodecanoyl-ACP (n-C12:0ACP) + Glycerol 3-phosphate -> 1-acyl-sn-glycerol 3-phosphate(2-) + acyl carrier protein  (cytosol)
   Genes: U5E_RS13575 and U5E_RS14200

31. 1-tetradecanoyl-sn-glycerol 3-phosphate O-acyltransferase (n-C12:0), EC 2.3.1.51
   1-acyl-sn-glycerol 3-phosphate(2-) + Dodecanoyl-ACP (n-C12:0ACP) -> acyl carrier protein + 1,2-didodecanoyl-sn-glycerol 3-phosphate  (cytosol)
   Genes: U5E_RS16335

32. CDP-diacylglycerol synthetase (n-C12:0), EC 2.7.7.41
   CTP + H+ + 1,2-didodecanoyl-sn-glycerol 3-phosphate -> CDP-1,2-didodecanoylglycerol + Diphosphate  (cytosol)
   Genes: U5E_RS13740

33. Phosphatidylglycerol synthase (n-C12:0), EC 2.7.8.5
   CDP-1,2-didodecanoylglycerol + Glycerol 3-phosphate -> CMP + H+ + Phosphatidylglycerophosphate (didodecanoyl, n-C12:0)  (cytosol)
   Genes: U5E_RS13850

34. Lysophospholipase L1 (2-acylglycerophosphotidate, n-C12:0), EC 3.1.1.5
   1-acyl-sn-glycerol 3-phosphate(2-) + H2O -> laurate + Glycerol 3-phosphate + H+  (cytosol)
   Genes: U5E_RS13940 or U5E_RS16515

35. glycerol-3-phosphate acyltransferase (C14:0), EC 2.3.1.15
   Glycerol 3-phosphate + Myristoyl-ACP (n-C14:0ACP) -> 1-tetradecanoyl-sn-glycerol 3-phosphate + acyl carrier protein  (cytosol)
   Genes: U5E_RS14200 and U5E_RS13575

36. 1-tetradecanoyl-sn-glycerol 3-phosphate O-acyltransferase (n-C14:0), EC 2.3.1.51
   1-tetradecanoyl-sn-glycerol 3-phosphate + Myristoyl-ACP (n-C14:0ACP) -> acyl carrier protein + 1,2-ditetradecanoyl-sn-glycerol 3-phosphate  (cytosol)
   Genes: U5E_RS16335

37. Lysophospholipase L1 (2-acylglycerophosphotidate, n-C14:0), EC 3.1.1.5
   1-tetradecanoyl-sn-glycerol 3-phosphate + H2O -> Glycerol 3-phosphate + H+ + tetradecanoate (n-C14:0)  (cytosol)
   Genes: U5E_RS13940 or U5E_RS16515

38. glycerol-3-phosphate acyltransferase (C14:1), EC 2.3.1.15
   Glycerol 3-phosphate + cis-tetradec-7-enoyl-[acyl-carrier protein] (n-C14:1) -> 1-tetradec-7-enoyl-sn-glycerol 3-phosphate + acyl carrier protein  (cytosol)
   Genes: U5E_RS14200 and U5E_RS13575

39. 1-tetradec-7-enoyl-sn-glycerol 3-phosphate O-acyltransferase (n-C14:1), EC 2.3.1.51
   1-tetradec-7-enoyl-sn-glycerol 3-phosphate + cis-tetradec-7-enoyl-[acyl-carrier protein] (n-C14:1) -> acyl carrier protein + 1,2-ditetradec-7-enoyl-sn-glycerol 3-phosphate  (cytosol)
   Genes: U5E_RS16335

40. CDP-diacylglycerol synthetase (n-C14:1), EC 2.7.7.41
   CTP + H+ + 1,2-ditetradec-7-enoyl-sn-glycerol 3-phosphate -> CDP-1,2-ditetradec-7-enoylglycerol + Diphosphate  (cytosol)
   Genes: U5E_RS13740

41. Phosphatidylglycerol synthase (n-C14:1), EC 2.7.8.5
   CDP-1,2-ditetradec-7-enoylglycerol + Glycerol 3-phosphate -> CMP + H+ + Phosphatidylglycerophosphate (ditetradec-7-enoyl, n-C14:1)  (cytosol)
   Genes: U5E_RS13850

42. Lysophospholipase L1 (2-acylglycerophosphotidate, n-C14:1), EC 3.1.1.5
   1-tetradec-7-enoyl-sn-glycerol 3-phosphate + H2O -> Glycerol 3-phosphate + H+ + tetradecenoate (n-C14:1)  (cytosol)
   Genes: U5E_RS13940 or U5E_RS16515

43. glycerol-3-phosphate acyltransferase (C16:0), EC 2.3.1.15
   Glycerol 3-phosphate + Palmitoyl-ACP (n-C16:0ACP) -> 1-hexadecanoyl-sn-glycerol 3-phosphate + acyl carrier protein  (cytosol)
   Genes: U5E_RS13575 and U5E_RS14200

44. palmitoyl-1-acylglycerol-3-phosphate O-acyltransferase, EC 2.3.1.51
   1-hexadecanoyl-sn-glycerol 3-phosphate + Palmitoyl-CoA (n-C16:0CoA) -> CoA + 1,2-dihexadecanoyl-sn-glycerol 3-phosphate  (cytosol)
   Genes: U5E_RS16335

45. CDP-diacylglycerol synthetase (n-C16:0), EC 2.7.7.41
   CTP + H+ + 1,2-dihexadecanoyl-sn-glycerol 3-phosphate -> CDP-1,2-dihexadecanoylglycerol + Diphosphate  (cytosol)
   Genes: U5E_RS13740

46. Phosphatidylglycerol synthase (n-C16:0), EC 2.7.8.5
   CDP-1,2-dihexadecanoylglycerol + Glycerol 3-phosphate -> CMP + H+ + Phosphatidylglycerophosphate (dihexadecanoyl, n-C16:0)  (cytosol)
   Genes: U5E_RS13850

47. 1-hexadecanoyl-sn-glycerol 3-phosphate O-acyltransferase (n-C16:0), EC 2.3.1.51
   1-hexadecanoyl-sn-glycerol 3-phosphate + Palmitoyl-ACP (n-C16:0ACP) -> acyl carrier protein + 1,2-dihexadecanoyl-sn-glycerol 3-phosphate  (cytosol)
   Genes: U5E_RS16335

48. Lysophospholipase L1 (2-acylglycerophosphotidate, n-C16:0), EC 3.1.1.5
   1-hexadecanoyl-sn-glycerol 3-phosphate + H2O -> Glycerol 3-phosphate + H+ + Hexadecanoate (n-C16:0)  (cytosol)
   Genes: U5E_RS16515 or U5E_RS13940

49. glycerol-3-phosphate acyltransferase (C16:1), EC 2.3.1.15
   Glycerol 3-phosphate + cis-hexadec-9-enoyl-[acyl-carrier protein] (n-C16:1) -> 1-hexadec-9-enoyl-sn-glycerol 3-phosphate + acyl carrier protein  (cytosol)
   Genes: U5E_RS14200 and U5E_RS13575

50. 1-hexadec-7-enoyl-sn-glycerol 3-phosphate O-acyltransferase (n-C16:1), EC 2.3.1.51
   1-hexadec-9-enoyl-sn-glycerol 3-phosphate + cis-hexadec-9-enoyl-[acyl-carrier protein] (n-C16:1) -> acyl carrier protein + 1,2-dihexadec-9-enoyl-sn-glycerol 3-phosphate  (cytosol)
   Genes: U5E_RS16335

51. CDP-diacylglycerol synthetase (n-C16:1), EC 2.7.7.41
   CTP + H+ + 1,2-dihexadec-9-enoyl-sn-glycerol 3-phosphate -> CDP-1,2-dihexadec-9-enoylglycerol + Diphosphate  (cytosol)
   Genes: U5E_RS13740

52. Phosphatidylglycerol synthase (n-C16:1), EC 2.7.8.5
   CDP-1,2-dihexadec-9-enoylglycerol + Glycerol 3-phosphate -> CMP + H+ + Phosphatidylglycerophosphate (dihexadec-9-enoyl, n-C16:1)  (cytosol)
   Genes: U5E_RS13850

53. Lysophospholipase L1 (2-acylglycerophosphotidate, n-C16:1), EC 3.1.1.5
   1-hexadec-9-enoyl-sn-glycerol 3-phosphate + H2O -> Glycerol 3-phosphate + H+ + Hexadecenoate (n-C16:1)  (cytosol)
   Genes: U5E_RS13940 or U5E_RS16515

54. glycerol-3-phosphate acyltransferase (C18:0), EC 2.3.1.15
   Glycerol 3-phosphate + Octadecanoyl-ACP (n-C18:0ACP) -> 1-octadecanoyl-sn-glycerol 3-phosphate + acyl carrier protein  (cytosol)
   Genes: U5E_RS14200 and U5E_RS13575

55. 1-octadecanoyl-sn-glycerol 3-phosphate O-acyltransferase (n-C18:0), EC 2.3.1.51
   1-octadecanoyl-sn-glycerol 3-phosphate + Octadecanoyl-ACP (n-C18:0ACP) -> acyl carrier protein + 1,2-dioctadecanoyl-sn-glycerol 3-phosphate  (cytosol)
   Genes: U5E_RS16335

56. Phosphatidate phosphatase (n-C18:0), EC 3.1.3.4
   H2O + 1,2-dioctadecanoyl-sn-glycerol 3-phosphate -> 1,2-Diacyl-sn-glycerol (dioctadecanoyl, n-C18:0) + phosphate  (cytosol)

57. diacylglycerol kinase (n-C18:0), EC 2.7.1.107
   1,2-Diacyl-sn-glycerol (dioctadecanoyl, n-C18:0) + ATP -> ADP + H+ + 1,2-dioctadecanoyl-sn-glycerol 3-phosphate  (cytosol)
   Genes: U5E_RS15575

58. Lysophospholipase L1 (2-acylglycerophosphotidate, n-C18:0), EC 3.1.1.5
   1-octadecanoyl-sn-glycerol 3-phosphate + H2O -> Glycerol 3-phosphate + H+ + octadecanoate (n-C18:0)  (cytosol)
   Genes: U5E_RS13940 or U5E_RS16515

59. glycerol-3-phosphate acyltransferase (C18:1), EC 2.3.1.15
   Glycerol 3-phosphate + cis-octadec-11-enoyl-[acyl-carrier protein] (n-C18:1) -> 1-octadec-11-enoyl-sn-glycerol 3-phosphate + acyl carrier protein  (cytosol)
   Genes: U5E_RS13575 and U5E_RS14200

60. 1-octadec-7-enoyl-sn-glycerol 3-phosphate O-acyltransferase (n-C18:1), EC 2.3.1.51
   1-octadec-11-enoyl-sn-glycerol 3-phosphate + cis-octadec-11-enoyl-[acyl-carrier protein] (n-C18:1) -> acyl carrier protein + 1,2-dioctadec-11-enoyl-sn-glycerol 3-phosphate  (cytosol)
   Genes: U5E_RS16335

61. CDP-diacylglycerol synthetase (n-C18:1), EC 2.7.7.41
   CTP + H+ + 1,2-dioctadec-11-enoyl-sn-glycerol 3-phosphate -> CDP-1,2-dioctadec-11-enoylglycerol + Diphosphate  (cytosol)
   Genes: U5E_RS13740

62. Phosphatidylglycerol synthase (n-C18:1), EC 2.7.8.5
   CDP-1,2-dioctadec-11-enoylglycerol + Glycerol 3-phosphate -> CMP + H+ + Phosphatidylglycerophosphate (dioctadec-11-enoyl, n-C18:1)  (cytosol)
   Genes: U5E_RS13850

63. Lysophospholipase L1 (2-acylglycerophosphotidate, n-C18:1), EC 3.1.1.5
   1-octadec-11-enoyl-sn-glycerol 3-phosphate + H2O -> Glycerol 3-phosphate + H+ + octadecenoate (n-C18:1)  (cytosol)
   Genes: U5E_RS13940 or U5E_RS16515

64. anteisopentadecanoyl-glycerol-3-phosphate O-acyltransferase, EC 2.3.1.15
   fa4coa,Anteiso-C15:0 CoA Anteisopentadecanoyl-CoA + Glycerol 3-phosphate + H+ -> 1-anteisopentadecanoyl-sn-glycerol 3-phosphate (12-methyl-tetradecanoyl, anteiso-C15) + CoA  (cytosol)
   Genes: U5E_RS14200 and U5E_RS13575

65. anteisopentadecanoyl-1-acylglycerol-3-phosphate O-acyltransferase, EC 2.3.1.51
   1-anteisopentadecanoyl-sn-glycerol 3-phosphate (12-methyl-tetradecanoyl, anteiso-C15) + fa4coa,Anteiso-C15:0 CoA Anteisopentadecanoyl-CoA -> CoA + H+ + 1,2-dianteisopentadecanoyl-sn-glycerol 3-phosphate (12-methyl-tetradecanoyl, anteiso-C15)  (cytosol)
   Genes: U5E_RS16335

66. anteisopentadecanoyl-phosphatidate cytidylyltransferase, EC 2.7.7.41
   CTP + H+ + 1,2-dianteisopentadecanoyl-sn-glycerol 3-phosphate (12-methyl-tetradecanoyl, anteiso-C15) -> CDP-1,2-dianteisopentadecanoylglycerol (12-methyl-tetradecanoyl, anteiso-C15) + Diphosphate  (cytosol)
   Genes: U5E_RS13740

67. anteisopentadecanoyl-CDPdiacylglycerolsn-glycerol-3-phosphate 3-phosphatidyltransferase, EC 2.7.8.5
   CDP-1,2-dianteisopentadecanoylglycerol (12-methyl-tetradecanoyl, anteiso-C15) + Glycerol 3-phosphate -> CMP + H+ + Phosphatidylglycerophosphate (12-methyl-tetradecanoyl, anteiso-C15)  (cytosol)
   Genes: U5E_RS13850

68. anteisoheptadecanoyl-glycerol-3-phosphate O-acyltransferase, EC 2.3.1.15
   fa12coa,Anteiso-C17:0 CoA Anteisoheptadecanoyl-CoA + Glycerol 3-phosphate -> 1-anteisoheptadecanoyl-sn-glycerol 3-phosphate (14-methyl-hexadecanoyl, anteiso-C17) + CoA  (cytosol)
   Genes: U5E_RS13575 and U5E_RS14200

69. anteisoheptadecanoyl-1-acylglycerol-3-phosphate O-acyltransferase, EC 2.3.1.51
   1-anteisoheptadecanoyl-sn-glycerol 3-phosphate (14-methyl-hexadecanoyl, anteiso-C17) + fa12coa,Anteiso-C17:0 CoA Anteisoheptadecanoyl-CoA -> CoA + 1,2-dianteisoheptadecanoyl-sn-glycerol 3-phosphate (14-methyl-hexadecanoyl, anteiso-C17)  (cytosol)
   Genes: U5E_RS16335

70. anteisoheptadecanoyl-phosphatidate cytidylyltransferase, EC 2.7.7.41
   CTP + H+ + 1,2-dianteisoheptadecanoyl-sn-glycerol 3-phosphate (14-methyl-hexadecanoyl, anteiso-C17) -> CDP-1,2-dianteisoheptadecanoylglycerol (14-methyl-hexadecanoyl, anteiso-C17) + Diphosphate  (cytosol)
   Genes: U5E_RS13740

71. anteisoheptadecanoyl-CDPdiacylglycerolsn-glycerol-3-phosphate 3-phosphatidyltransferase, EC 2.7.8.5
   CDP-1,2-dianteisoheptadecanoylglycerol (14-methyl-hexadecanoyl, anteiso-C17) + Glycerol 3-phosphate -> CMP + H+ + Phosphatidylglycerophosphate (14-methyl-hexadecanoyl, anteiso-C17)  (cytosol)
   Genes: U5E_RS13850

72. anteisoheptadecanoyl-Phosphatidylglycerophosphate phosphohydrolase, EC 3.1.3.27
   H2O + Phosphatidylglycerophosphate (14-methyl-hexadecanoyl, anteiso-C17) -> Phosphatidylglycerol (14-methyl-hexadecanoyl, anteiso-C17) + phosphate  (cytosol)

73. anteisoheptadecanoyl-CDPdiacylglycerol-serine O-phosphatidyltransferase, EC 2.7.8.8
   CDP-1,2-dianteisoheptadecanoylglycerol (14-methyl-hexadecanoyl, anteiso-C17) + L-serine -> CMP + H+ + Phosphatidylserine (14-methyl-hexadecanoyl, anteiso-C17)  (cytosol)

74. anteisoheptadecanoyl-phosphatidylserine decarboxylase, EC 4.1.1.65
   H+ + Phosphatidylserine (14-methyl-hexadecanoyl, anteiso-C17) -> CO2 + Phosphatidylethanolamine (14-methyl-hexadecanoyl, anteiso-C17)  (cytosol)

75. anteisoheptadecanoyl-phosphatidic acid phosphatase, EC 3.1.3.4
   H2O + 1,2-dianteisoheptadecanoyl-sn-glycerol 3-phosphate (14-methyl-hexadecanoyl, anteiso-C17) -> 1,2-Dianteisoheptadecanoyl-sn-glycerol + phosphate  (cytosol)

76. anteisoheptadecanoyl-UDP-glucosyltransferase (monoglucosyl)
   1,2-Dianteisoheptadecanoyl-sn-glycerol + UDPglucose <-> H+ + Monoglucosyl-1,2 dianteisoheptadecanoylglycerol + UDP  (cytosol)
   Genes: U5E_RS12465

77. anteisoheptadecanoyl-UDP-glucosyltransferase (diglucosyl)
   Monoglucosyl-1,2 dianteisoheptadecanoylglycerol + UDPglucose <-> Diglucosyl-1,2 dianteisoheptadecanoylglycerol + H+ + UDP  (cytosol)
   Genes: U5E_RS12465

78. anteisoheptadecanoyl-Diacylglycerol kinase, EC 2.7.1.107
   1,2-Dianteisoheptadecanoyl-sn-glycerol + ATP -> ADP + H+ + 1,2-dianteisoheptadecanoyl-sn-glycerol 3-phosphate (14-methyl-hexadecanoyl, anteiso-C17)  (cytosol)
   Genes: U5E_RS15575

79. isotetradecanoyl-glycerol-3-phosphate O-acyltransferase, EC 2.3.1.15
   Glycerol 3-phosphate + H+ + fa1coa,Iso-C14:0 CoA Isotetradecanoyl-CoA -> 1-isotetradecanoyl-sn-glycerol 3-phosphate (12-methyl-tridecanoyl, iso-C14) + CoA  (cytosol)
   Genes: U5E_RS14200 and U5E_RS13575

80. isotetradecanoyl-1-acylglycerol-3-phosphate O-acyltransferase, EC 2.3.1.51
   1-isotetradecanoyl-sn-glycerol 3-phosphate (12-methyl-tridecanoyl, iso-C14) + fa1coa,Iso-C14:0 CoA Isotetradecanoyl-CoA -> CoA + H+ + 1,2-diisotetradecanoyl-sn-glycerol 3-phosphate (12-methyl-tridecanoyl, iso-C14)  (cytosol)
   Genes: U5E_RS16335

81. isotetradecanoyl-phosphatidate cytidylyltransferase, EC 2.7.7.41
   CTP + H+ + 1,2-diisotetradecanoyl-sn-glycerol 3-phosphate (12-methyl-tridecanoyl, iso-C14) -> CDP-1,2-diisotetradecanoylglycerol (12-methyl-tridecanoyl, iso-C14) + Diphosphate  (cytosol)
   Genes: U5E_RS13740

82. isotetradecanoyl-CDPdiacylglycerolsn-glycerol-3-phosphate 3-phosphatidyltransferase, EC 2.7.8.5
   CDP-1,2-diisotetradecanoylglycerol (12-methyl-tridecanoyl, iso-C14) + Glycerol 3-phosphate -> CMP + H+ + Phosphatidylglycerophosphate (12-methyltridecanoyl, iso-C14)  (cytosol)
   Genes: U5E_RS13850

83. isopentadecanoyl-glycerol-3-phosphate O-acyltransferase, EC 2.3.1.15
   Glycerol 3-phosphate + H+ + fa3coa,Iso-C15:0 CoA Isopentadecanoyl-CoA -> 1-isopentadecanoyl-sn-glycerol 3-phosphate (13-methyl-tetradecanoyl, iso-C15) + CoA  (cytosol)
   Genes: U5E_RS14200 and U5E_RS13575

84. isopentadecanoyl-1-acylglycerol-3-phosphate O-acyltransferase, EC 2.3.1.51
   1-isopentadecanoyl-sn-glycerol 3-phosphate (13-methyl-tetradecanoyl, iso-C15) + fa3coa,Iso-C15:0 CoA Isopentadecanoyl-CoA -> CoA + H+ + 1,2-diisopentadecanoyl-sn-glycerol 3-phosphate (13-methyl-tetradecanoyl, iso-C15)  (cytosol)
   Genes: U5E_RS16335

85. isopentadecanoyl-phosphatidate cytidylyltransferase, EC 2.7.7.41
   CTP + H+ + 1,2-diisopentadecanoyl-sn-glycerol 3-phosphate (13-methyl-tetradecanoyl, iso-C15) -> CDP-1,2-diisopentadecanoylglycerol (13-methyl-tetradecanoyl, iso-C15) + Diphosphate  (cytosol)
   Genes: U5E_RS13740

86. isopentadecanoyl-CDPdiacylglycerolsn-glycerol-3-phosphate 3-phosphatidyltransferase, EC 2.7.8.5
   CDP-1,2-diisopentadecanoylglycerol (13-methyl-tetradecanoyl, iso-C15) + Glycerol 3-phosphate -> CMP + H+ + Phosphatidylglycerophosphate (13-methyltetradecanoyl, iso-C15)  (cytosol)
   Genes: U5E_RS13850

87. isohexadecanoyl-glycerol-3-phosphate O-acyltransferase, EC 2.3.1.15
   Glycerol 3-phosphate + H+ + fa6coa,Iso-C16:0 CoA Isohexadecanoyl-CoA -> 1-isohexadecanoyl-sn-glycerol 3-phosphate (14-methyl-pentadecanoyl, iso-C16) + CoA  (cytosol)
   Genes: U5E_RS14200 and U5E_RS13575

88. isohexadecanoyl-1-acylglycerol-3-phosphate O-acyltransferase, EC 2.3.1.51
   1-isohexadecanoyl-sn-glycerol 3-phosphate (14-methyl-pentadecanoyl, iso-C16) + fa6coa,Iso-C16:0 CoA Isohexadecanoyl-CoA -> CoA + H+ + 1,2-diisohexadecanoyl-sn-glycerol 3-phosphate (14-methyl-pentadecanoyl, iso-C16)  (cytosol)
   Genes: U5E_RS16335

89. isohexadecanoyl-phosphatidate cytidylyltransferase, EC 2.7.7.41
   CTP + H+ + 1,2-diisohexadecanoyl-sn-glycerol 3-phosphate (14-methyl-pentadecanoyl, iso-C16) -> CDP-1,2-diisohexadecanoylglycerol (14-methyl-pentadecanoyl, iso-C16) + Diphosphate  (cytosol)
   Genes: U5E_RS13740

90. isohexadecanoyl-CDPdiacylglycerolsn-glycerol-3-phosphate 3-phosphatidyltransferase, EC 2.7.8.5
   CDP-1,2-diisohexadecanoylglycerol (14-methyl-pentadecanoyl, iso-C16) + Glycerol 3-phosphate -> CMP + H+ + Phosphatidylglycerophosphate (14-methylpentadecanoyl, iso-C16)  (cytosol)
   Genes: U5E_RS13850

91. isoheptadecanoyl-glycerol-3-phosphate O-acyltransferase, EC 2.3.1.15
   Glycerol 3-phosphate + fa11coa, Iso-C17:0 CoA Isoheptadecanoyl-CoA -> 1-isoheptadecanoyl-sn-glycerol 3-phosphate (15-methyl-hexadecanoyl, iso-C17) + CoA  (cytosol)
   Genes: U5E_RS14200 and U5E_RS13575

92. isoheptadecanoyl-1-acylglycerol-3-phosphate O-acyltransferase, EC 2.3.1.51
   1-isoheptadecanoyl-sn-glycerol 3-phosphate (15-methyl-hexadecanoyl, iso-C17) + fa11coa, Iso-C17:0 CoA Isoheptadecanoyl-CoA -> CoA + 1,2-diisoheptadecanoyl-sn-glycerol 3-phosphate (15-methyl-hexadecanoyl, iso-C17)  (cytosol)
   Genes: U5E_RS16335

93. isoheptadecanoyl-phosphatidate cytidylyltransferase, EC 2.7.7.41
   CTP + H+ + 1,2-diisoheptadecanoyl-sn-glycerol 3-phosphate (15-methyl-hexadecanoyl, iso-C17) -> CDP-1,2-diisoheptadecanoylglycerol (15-methyl-hexadecanoyl, iso-C17) + Diphosphate  (cytosol)
   Genes: U5E_RS13740

94. isoheptadecanoyl-CDPdiacylglycerolsn-glycerol-3-phosphate 3-phosphatidyltransferase, EC 2.7.8.5
   CDP-1,2-diisoheptadecanoylglycerol (15-methyl-hexadecanoyl, iso-C17) + Glycerol 3-phosphate -> CMP + H+ + Phosphatidylglycerophosphate (15-methyl-hexadecanoyl, iso-C17)  (cytosol)
   Genes: U5E_RS13850

95. isoheptadecanoyl-Phosphatidylglycerophosphate phosphohydrolase, EC 3.1.3.27
   H2O + Phosphatidylglycerophosphate (15-methyl-hexadecanoyl, iso-C17) -> Phosphatidylglycerol (15-methyl-hexadecanoyl, iso-C17) + phosphate  (cytosol)

96. isoheptadecanoyl-CDPdiacylglycerol-serine O-phosphatidyltransferase, EC 2.7.8.8
   CDP-1,2-diisoheptadecanoylglycerol (15-methyl-hexadecanoyl, iso-C17) + L-serine -> CMP + H+ + Phosphatidylserine (15-methyl-hexadecanoyl, iso-C17)  (cytosol)

97. isoheptadecanoyl-phosphatidylserine decarboxylase, EC 4.1.1.65
   H+ + Phosphatidylserine (15-methyl-hexadecanoyl, iso-C17) -> CO2 + Phosphatidylethanolamine (15-methyl-hexadecanoyl, iso-C17)  (cytosol)

98. isoheptadecanoyl-phosphatidic acid phosphatase, EC 3.1.3.4
   H2O + 1,2-diisoheptadecanoyl-sn-glycerol 3-phosphate (15-methyl-hexadecanoyl, iso-C17) -> 1,2-Diisoheptadecanoyl-sn-glycerol + phosphate  (cytosol)

99. isoheptadecanoyl-Diacylglycerol kinase, EC 2.7.1.107
   1,2-Diisoheptadecanoyl-sn-glycerol + ATP -> ADP + H+ + 1,2-diisoheptadecanoyl-sn-glycerol 3-phosphate (15-methyl-hexadecanoyl, iso-C17)  (cytosol)
   Genes: U5E_RS15575

100. glycerol-3-phosphate cytidylyltransferase, EC 2.7.7.39
   CTP + Glycerol 3-phosphate + H+ -> CDPglycerol + Diphosphate  (cytosol)
   Genes: U5E_RS10720

101. Glycerol-3-Phosphate Dehydrogenase (NAD), EC 1.1.1.94
   Glycerol 3-phosphate + NAD+ <-> Dihydroxyacetone phosphate + H+ + NADH  (cytosol)
   Genes: U5E_RS14780

102. Alkaline Phosphatase, EC 3.1.3.1
   Dihydroxyacetone phosphate + H2O -> glycerone + phosphate  (cytosol)
   Genes: U5E_RS07255

103. glycerol-3-phosphate dehydrogenase (NADP), EC 1.1.1.94
   Glycerol 3-phosphate + NADP+ -> Dihydroxyacetone phosphate + H+ + NADPH  (cytosol)
   Genes: U5E_RS14780

104. glycerol-3-phosphate dehydrogenase (ubiquinone-8), EC 1.1.99.5
   Glycerol 3-phosphate + Ubiquinone-8 -> Dihydroxyacetone phosphate + Ubiquinol-8  (cytosol)
   Genes: U5E_RS13935

105. glycerol-3-phosphate dehydrogenase (menaquinone-8), EC 1.1.99.5
   Glycerol 3-phosphate + Menaquinone 8 -> Dihydroxyacetone phosphate + Menaquinol 8  (cytosol)
   Genes: U5E_RS13935

106. glycerol-3-phosphate dehydrogenase (demethylmenaquinone-8), EC 1.1.99.5
   2-Demethylmenaquinone 8 + Glycerol 3-phosphate -> 2-Demethylmenaquinol 8 + Dihydroxyacetone phosphate  (cytosol)
   Genes: U5E_RS13935

107. glycerol 3 phosphate dehydrogenase FAD irreversible
   FAD + Glycerol 3-phosphate -> Dihydroxyacetone phosphate + FADH2  (cytosol)
   Genes: U5E_RS13935

108. Phosphatidylserine syntase (n-C18:0), EC 2.7.8.8
   CDP-1,2-dioctadecanoylglycerol + L-serine -> CMP + H+ + phosphatidylserine (dioctadecanoyl, n-C18:0)  (cytosol)

109. Phosphatidylserine decarboxylase (n-C18:0), EC 4.1.1.65
   H+ + phosphatidylserine (dioctadecanoyl, n-C18:0) -> CO2 + phosphatidylethanolamine (dioctadecanoyl, n-C18:0)  (cytosol)

110. anteisopentadecanoyl-UDP-glucosyltransferase (monoglucosyl)
   1,2-Dianteisopentadecanoyl-sn-glycerol + UDPglucose <-> H+ + Monoglucosyl-1,2 dianteisopentadecanoylglycerol + UDP  (cytosol)
   Genes: U5E_RS12465

111. anteisopentadecanoyl-UDP-glucosyltransferase (diglucosyl)
   Monoglucosyl-1,2 dianteisopentadecanoylglycerol + UDPglucose <-> Diglucosyl-1,2 dianteisopentadecanoylglycerol + H+ + UDP  (cytosol)
   Genes: U5E_RS12465

112. 6-carboxyhexanoate-CoA ligase, EC 6.2.1.14
   ATP + CoA + Pimelate -> AMP + Pimeloyl-CoA + Diphosphate  (cytosol)

113. diacylglycerol kinase (n-C12:0), EC 2.7.1.107
   1,2-Diacyl-sn-glycerol (didodecanoyl, n-C12:0) + ATP -> ADP + H+ + 1,2-didodecanoyl-sn-glycerol 3-phosphate  (cytosol)
   Genes: U5E_RS15575

114. diacylglycerol kinase (n-C14:0), EC 2.7.1.107
   1,2-Diacyl-sn-glycerol (ditetradecanoyl, n-C14:0) + ATP -> ADP + H+ + 1,2-ditetradecanoyl-sn-glycerol 3-phosphate  (cytosol)
   Genes: U5E_RS15575

115. diacylglycerol kinase (n-C14:1), EC 2.7.1.107
   1,2-Diacyl-sn-glycerol (ditetradec-7-enoyl, n-C14:1) + ATP -> ADP + H+ + 1,2-ditetradec-7-enoyl-sn-glycerol 3-phosphate  (cytosol)
   Genes: U5E_RS15575

116. diacylglycerol kinase (n-C16:0), EC 2.7.1.107
   1,2-Diacyl-sn-glycerol (dihexadecanoyl, n-C16:0) + ATP -> ADP + H+ + 1,2-dihexadecanoyl-sn-glycerol 3-phosphate  (cytosol)
   Genes: U5E_RS15575

117. diacylglycerol kinase (n-C16:1), EC 2.7.1.107
   1,2-Diacyl-sn-glycerol (dihexadec-9-enoyl, n-C16:1) + ATP -> ADP + H+ + 1,2-dihexadec-9-enoyl-sn-glycerol 3-phosphate  (cytosol)
   Genes: U5E_RS15575

118. diacylglycerol kinase (n-C18:1), EC 2.7.1.107
   1,2-Diacyl-sn-glycerol (dioctadec-11-enoyl, n-C18:1) + ATP -> ADP + H+ + 1,2-dioctadec-11-enoyl-sn-glycerol 3-phosphate  (cytosol)
   Genes: U5E_RS15575

119. Glycerophosphodiester Phosphodiesterase (Glycerophosphocholine), EC 3.1.4.2, 3.1.4.46
   sn-Glycero-3-phosphocholine + H2O -> Choline + Glycerol 3-phosphate + H+  (cytosol)
   Genes: (U5E_RS07825 or U5E_RS12965) or (U5E_RS16305 or U5E_RS08730 or U5E_RS12185)

120. anteisopentadecanoyl-Diacylglycerol kinase, EC 2.7.1.107
   1,2-Dianteisopentadecanoyl-sn-glycerol + ATP -> ADP + H+ + 1,2-dianteisopentadecanoyl-sn-glycerol 3-phosphate (12-methyl-tetradecanoyl, anteiso-C15)  (cytosol)
   Genes: U5E_RS15575

121. isohexadecanoyl-Diacylglycerol kinase, EC 2.7.1.107
   1,2-Diisohexadecanoyl-sn-glycerol + ATP -> ADP + H+ + 1,2-diisohexadecanoyl-sn-glycerol 3-phosphate (14-methyl-pentadecanoyl, iso-C16)  (cytosol)
   Genes: U5E_RS15575

122. isopentadecanoyl-Diacylglycerol kinase, EC 2.7.1.107
   1,2-Diisopentadecanoyl-sn-glycerol + ATP -> ADP + H+ + 1,2-diisopentadecanoyl-sn-glycerol 3-phosphate (13-methyl-tetradecanoyl, iso-C15)  (cytosol)
   Genes: U5E_RS15575

123. isotetradecanoyl-Diacylglycerol kinase, EC 2.7.1.107
   1,2-Diisotetradecanoyl-sn-glycerol + ATP -> ADP + H+ + 1,2-diisotetradecanoyl-sn-glycerol 3-phosphate (12-methyl-tridecanoyl, iso-C14)  (cytosol)
   Genes: U5E_RS15575

124. Lysophospholipase L1 (2-acylglycerophosphoethanolamine, n-C12:0), EC 3.1.1.5
   1-Acyl-sn-glycero-3-phosphoethanolamine (n-C12:0) + H2O -> laurate + sn-Glycero-3-phosphoethanolamine + H+  (cytosol)
   Genes: U5E_RS13940 or U5E_RS16515

125. Glycerophosphodiester phosphodiesterase (Glycerophosphoethanolamine), EC 3.1.4.46
   sn-Glycero-3-phosphoethanolamine + H2O -> Ethanolamine + Glycerol 3-phosphate + H+  (cytosol)
   Genes: (U5E_RS12965 or U5E_RS07825) or (U5E_RS08730 or U5E_RS16305 or U5E_RS12185)

126. Lysophospholipase L1 (2-acylglycerophosphoethanolamine, n-C14:0), EC 3.1.1.5
   1-Acyl-sn-glycero-3-phosphoethanolamine (n-C14:0) + H2O -> sn-Glycero-3-phosphoethanolamine + H+ + tetradecanoate (n-C14:0)  (cytosol)
   Genes: U5E_RS16515 or U5E_RS13940

127. Lysophospholipase L1 (2-acylglycerophosphoethanolamine, n-C14:1), EC 3.1.1.5
   1-Acyl-sn-glycero-3-phosphoethanolamine (n-C14:1) + H2O -> sn-Glycero-3-phosphoethanolamine + H+ + tetradecenoate (n-C14:1)  (cytosol)
   Genes: U5E_RS16515 or U5E_RS13940

128. Lysophospholipase L1 (2-acylglycerophosphoethanolamine, n-C16:0), EC 3.1.1.5
   1-Acyl-sn-glycero-3-phosphoethanolamine (n-C16:0) + H2O -> sn-Glycero-3-phosphoethanolamine + H+ + Hexadecanoate (n-C16:0)  (cytosol)
   Genes: U5E_RS16515 or U5E_RS13940

129. Lysophospholipase L1 (2-acylglycerophosphoethanolamine, n-C16:1), EC 3.1.1.5
   1-Acyl-sn-glycero-3-phosphoethanolamine (n-C16:1) + H2O -> sn-Glycero-3-phosphoethanolamine + H+ + Hexadecenoate (n-C16:1)  (cytosol)
   Genes: U5E_RS13940 or U5E_RS16515

130. Lysophospholipase L1 (2-acylglycerophosphoethanolamine, n-C18:0), EC 3.1.1.5
   1-Acyl-sn-glycero-3-phosphoethanolamine (n-C18:0) + H2O -> sn-Glycero-3-phosphoethanolamine + H+ + octadecanoate (n-C18:0)  (cytosol)
   Genes: U5E_RS16515 or U5E_RS13940

131. Lysophospholipase L1 (2-acylglycerophosphoethanolamine, n-C18:1), EC 3.1.1.5
   1-Acyl-sn-glycero-3-phosphoethanolamine (n-C18:1) + H2O -> sn-Glycero-3-phosphoethanolamine + H+ + octadecenoate (n-C18:1)  (cytosol)
   Genes: U5E_RS13940 or U5E_RS16515

132. Lysophospholipase L1 (2-acylglycerophosphoglycerol, n-C12:0), EC 3.1.1.5
   1-Acyl-sn-glycero-3-phosphoglycerol (n-C12:0) + H2O -> laurate + Glycerophosphoglycerol + H+  (cytosol)
   Genes: U5E_RS16515 or U5E_RS13940

133. Glycerophosphodiester phosphodiesterase (Glycerophosphoglycerol), EC 3.1.4.46
   Glycerophosphoglycerol + H2O -> Glycerol 3-phosphate + Glycerol + H+  (cytosol)
   Genes: (U5E_RS12965 or U5E_RS07825) or (U5E_RS16305 or U5E_RS08730 or U5E_RS12185)

134. Lysophospholipase L1 (2-acylglycerophosphoglycerol, n-C14:0), EC 3.1.1.5
   1-Acyl-sn-glycero-3-phosphoglycerol (n-C14:0) + H2O -> Glycerophosphoglycerol + H+ + tetradecanoate (n-C14:0)  (cytosol)
   Genes: U5E_RS16515 or U5E_RS13940

135. Lysophospholipase L1 (2-acylglycerophosphoglycerol, n-C14:1), EC 3.1.1.5
   1-Acyl-sn-glycero-3-phosphoglycerol (n-C14:1) + H2O -> Glycerophosphoglycerol + H+ + tetradecenoate (n-C14:1)  (cytosol)
   Genes: U5E_RS13940 or U5E_RS16515

136. Lysophospholipase L1 (2-acylglycerophosphoglycerol, n-C16:0), EC 3.1.1.5
   1-Acyl-sn-glycero-3-phosphoglycerol (n-C16:0) + H2O -> Glycerophosphoglycerol + H+ + Hexadecanoate (n-C16:0)  (cytosol)
   Genes: U5E_RS13940 or U5E_RS16515

137. Lysophospholipase L1 (2-acylglycerophosphoglycerol, n-C16:1), EC 3.1.1.5
   1-Acyl-sn-glycero-3-phosphoglycerol (n-C16:1) + H2O -> Glycerophosphoglycerol + H+ + Hexadecenoate (n-C16:1)  (cytosol)
   Genes: U5E_RS16515 or U5E_RS13940

138. Lysophospholipase L1 (2-acylglycerophosphoglycerol, n-C18:0), EC 3.1.1.5
   1-Acyl-sn-glycero-3-phosphoglycerol (n-C18:0) + H2O -> Glycerophosphoglycerol + H+ + octadecanoate (n-C18:0)  (cytosol)
   Genes: U5E_RS16515 or U5E_RS13940

139. Lysophospholipase L1 (2-acylglycerophosphoglycerol, n-C18:1), EC 3.1.1.5
   1-Acyl-sn-glycero-3-phosphoglycerol (n-C18:1) + H2O -> Glycerophosphoglycerol + H+ + octadecenoate (n-C18:1)  (cytosol)
   Genes: U5E_RS16515 or U5E_RS13940

140. Lysophospholipase L2 (2-acylglycerophosphotidate, n-C12:0), EC 3.1.1.5
   2-dodecanoyl-sn-glycerol 3-phosphate + H2O -> laurate + Glycerol 3-phosphate + 2 H+  (cytosol)
   Genes: U5E_RS16515 or U5E_RS13940

141. Lysophospholipase L2 (2-acylglycerophosphotidate, n-C14:0), EC 3.1.1.5
   2-tetradecanoyl-sn-glycerol 3-phosphate + H2O -> Glycerol 3-phosphate + 2 H+ + tetradecanoate (n-C14:0)  (cytosol)
   Genes: U5E_RS13940 or U5E_RS16515

142. Lysophospholipase L2 (2-acylglycerophosphotidate, n-C14:1), EC 3.1.1.5
   2-tetradec-7-enoyl-sn-glycerol 3-phosphate + H2O -> Glycerol 3-phosphate + 2 H+ + tetradecenoate (n-C14:1)  (cytosol)
   Genes: U5E_RS16515 or U5E_RS13940

143. Lysophospholipase L2 (2-acylglycerophosphotidate, n-C16:0), EC 3.1.1.5
   2-hexadecanoyl-sn-glycerol 3-phosphate + H2O -> Glycerol 3-phosphate + 2 H+ + Hexadecanoate (n-C16:0)  (cytosol)
   Genes: U5E_RS16515 or U5E_RS13940

144. Lysophospholipase L2 (2-acylglycerophosphotidate, n-C16:1), EC 3.1.1.5
   2-hexadec-9-enoyl-sn-glycerol 3-phosphate + H2O -> Glycerol 3-phosphate + 2 H+ + Hexadecenoate (n-C16:1)  (cytosol)
   Genes: U5E_RS16515 or U5E_RS13940

145. Lysophospholipase L2 (2-acylglycerophosphotidate, n-C18:0), EC 3.1.1.5
   2-octadecanoyl-sn-glycerol 3-phosphate + H2O -> Glycerol 3-phosphate + 2 H+ + octadecanoate (n-C18:0)  (cytosol)
   Genes: U5E_RS16515 or U5E_RS13940

146. Lysophospholipase L2 (2-acylglycerophosphotidate, n-C18:1), EC 3.1.1.5
   2-octadec-11-enoyl-sn-glycerol 3-phosphate + H2O -> Glycerol 3-phosphate + 2 H+ + octadecenoate (n-C18:1)  (cytosol)
   Genes: U5E_RS16515 or U5E_RS13940

147. Lysophospholipase L2 (2-acylglycerophosphoethanolamine, n-C12:0), EC 3.1.1.5
   2-Acyl-sn-glycero-3-phosphoethanolamine (n-C12:0) + H2O -> laurate + sn-Glycero-3-phosphoethanolamine + H+  (cytosol)
   Genes: U5E_RS13940 or U5E_RS16515

148. Lysophospholipase L2 (2-acylglycerophosphoethanolamine, n-C14:0), EC 3.1.1.5
   2-Acyl-sn-glycero-3-phosphoethanolamine (n-C14:0) + H2O -> sn-Glycero-3-phosphoethanolamine + H+ + tetradecanoate (n-C14:0)  (cytosol)
   Genes: U5E_RS13940 or U5E_RS16515

149. Lysophospholipase L2 (2-acylglycerophosphoethanolamine, n-C14:1), EC 3.1.1.5
   2-Acyl-sn-glycero-3-phosphoethanolamine (n-C14:1) + H2O -> sn-Glycero-3-phosphoethanolamine + H+ + tetradecenoate (n-C14:1)  (cytosol)
   Genes: U5E_RS13940 or U5E_RS16515

150. Lysophospholipase L2 (2-acylglycerophosphoethanolamine, n-C16:0), EC 3.1.1.5
   2-Acyl-sn-glycero-3-phosphoethanolamine (n-C16:0) + H2O -> sn-Glycero-3-phosphoethanolamine + H+ + Hexadecanoate (n-C16:0)  (cytosol)
   Genes: U5E_RS13940 or U5E_RS16515

151. Lysophospholipase L2 (2-acylglycerophosphoethanolamine, n-C16:1), EC 3.1.1.5
   2-Acyl-sn-glycero-3-phosphoethanolamine (n-C16:1) + H2O -> sn-Glycero-3-phosphoethanolamine + H+ + Hexadecenoate (n-C16:1)  (cytosol)
   Genes: U5E_RS13940 or U5E_RS16515

152. Lysophospholipase L2 (2-acylglycerophosphoethanolamine, n-C18:0), EC 3.1.1.5
   2-Acyl-sn-glycero-3-phosphoethanolamine (n-C18:0) + H2O -> sn-Glycero-3-phosphoethanolamine + H+ + octadecanoate (n-C18:0)  (cytosol)
   Genes: U5E_RS13940 or U5E_RS16515

153. Lysophospholipase L2 (2-acylglycerophosphoethanolamine, n-C18:1), EC 3.1.1.5
   2-Acyl-sn-glycero-3-phosphoethanolamine (n-C18:1) + H2O -> sn-Glycero-3-phosphoethanolamine + H+ + octadecenoate (n-C18:1)  (cytosol)
   Genes: U5E_RS16515 or U5E_RS13940

154. Lysophospholipase L2 (2-acylglycerophosphoglycerol, n-C12:0), EC 3.1.1.5
   2-Acyl-sn-glycero-3-phosphoglycerol (n-C12:0) + H2O -> laurate + Glycerophosphoglycerol + H+  (cytosol)
   Genes: U5E_RS13940 or U5E_RS16515

155. Lysophospholipase L2 (2-acylglycerophosphoglycerol, n-C14:0), EC 3.1.1.5
   2-Acyl-sn-glycero-3-phosphoglycerol (n-C14:0) + H2O -> Glycerophosphoglycerol + H+ + tetradecanoate (n-C14:0)  (cytosol)
   Genes: U5E_RS16515 or U5E_RS13940

156. Lysophospholipase L2 (2-acylglycerophosphoglycerol, n-C14:1), EC 3.1.1.5
   2-Acyl-sn-glycero-3-phosphoglycerol (n-C14:1) + H2O -> Glycerophosphoglycerol + H+ + tetradecenoate (n-C14:1)  (cytosol)
   Genes: U5E_RS13940 or U5E_RS16515

157. Lysophospholipase L2 (2-acylglycerophosphoglycerol, n-C16:0), EC 3.1.1.5
   2-Acyl-sn-glycero-3-phosphoglycerol (n-C16:0) + H2O -> Glycerophosphoglycerol + H+ + Hexadecanoate (n-C16:0)  (cytosol)
   Genes: U5E_RS16515 or U5E_RS13940

158. Lysophospholipase L2 (2-acylglycerophosphoglycerol, n-C16:1), EC 3.1.1.5
   2-Acyl-sn-glycero-3-phosphoglycerol (n-C16:1) + H2O -> Glycerophosphoglycerol + H+ + Hexadecenoate (n-C16:1)  (cytosol)
   Genes: U5E_RS13940 or U5E_RS16515

159. Lysophospholipase L2 (2-acylglycerophosphoglycerol, n-C18:0), EC 3.1.1.5
   2-Acyl-sn-glycero-3-phosphoglycerol (n-C18:0) + H2O -> Glycerophosphoglycerol + H+ + octadecanoate (n-C18:0)  (cytosol)
   Genes: U5E_RS13940 or U5E_RS16515

160. Lysophospholipase L2 (2-acylglycerophosphoglycerol, n-C18:1), EC 3.1.1.5
   2-Acyl-sn-glycero-3-phosphoglycerol (n-C18:1) + H2O -> Glycerophosphoglycerol + H+ + octadecenoate (n-C18:1)  (cytosol)
   Genes: U5E_RS13940 or U5E_RS16515